Folate biosynthesis in Odoribacter splanchnicus
Subsystem of 28118.6 (emmamglass/Bacterial_Pathogens_GENRE_Database), a genome-scale metabolic model of Odoribacter splanchnicus. It holds 19 reactions and 17 genes.
The model file names no subsystems; reactions are grouped by the subsystem or pathway that their identifiers have in BiGG, VMH, KEGG or MetaCyc, so a group may be only a fragment of its pathway.
Identifiers like fgo:C4N16_02485 are KEGG genes, often of other species, which seem to stand in for this genome's matching genes.

reaction | equation | compartment | EC | gene rule | PMID
Gtp 8,9-Hydrolase | H2O + GTP => Formamidopyrimidine nucleoside triphosphate + H+ | cytosol | 3.5.4.16 | fgo:C4N16_02485 or osp:Odosp_3509 or wsu:WS2117 | -
Formamidopyrimidine Nucleoside Triphosphate Amidohydrolase | H2O + Formamidopyrimidine nucleoside triphosphate <=> Formate + 2,5-Diaminopyrimidine nucleoside triphosphate + H+ | cytosol | 3.5.4.16 | fgo:C4N16_02485 or osp:Odosp_3509 or wsu:WS2117 | -
2,5-Diaminopyrimidine Nucleoside Triphosphate Mutase | 2,5-Diaminopyrimidine nucleoside triphosphate <=> 2,5-Diamino-6-(5'-triphosphoryl-3',4'-trihydroxy-2'-oxopentyl)- amino-4-oxopyrimidine | cytosol | 3.5.4.16 | fgo:C4N16_02485 or osp:Odosp_3509 or wsu:WS2117 | -
2-Amino-4-Hydroxy-6-(Erythro-1,2,3-Trihydroxypropyl) Dihydropteridine Triphosphate Hydrolase | 2,5-Diamino-6-(5'-triphosphoryl-3',4'-trihydroxy-2'-oxopentyl)- amino-4-oxopyrimidine => 7,8-Dihydroneopterin 3'-triphosphate + H2O | cytosol | 3.5.4.16 | fgo:C4N16_02485 or osp:Odosp_3509 or wsu:WS2117 | -
2-Amino-4-Hydroxy-6-(Erythro-1,2,3-Trihydroxypropyl) Dihydropteridine Triphosphate Lyase | 7,8-Dihydroneopterin 3'-triphosphate <=> 6-Pyruvoyltetrahydropterin + Triphosphate | cytosol | 4.2.3.12 | osp:Odosp_0745 | -
7,8-Dihydroneopterin 3'-Triphosphate Acetaldehyde-Lyase (6-Carboxy-5,6,7,8-Tetrahydropterin And Triphosphate-Forming) | H2O + 7,8-Dihydroneopterin 3'-triphosphate <=> 2-amino-4-oxo-3,4,5,6,7,8-hexahydropteridine-6-carboxylate + Acetaldehyde + H+ + Triphosphate | cytosol | 4.1.2.50 | osp:Odosp_0745 | -
2-Amino-4-Hydroxy-6-(Erythro-1,2,3-Trihydroxypropyl) Dihydropteridine Triphosphate Phosphohydrolase (Alkaline Optimum) | 3 H2O + 7,8-Dihydroneopterin 3'-triphosphate => 3 Phosphate + 2 H+ + Dihydroneopterin | cytosol | 3.1.3.1 | osp:Odosp_1657 | -
Dihydroneopterin Aldolase | Dihydroneopterin <=> Glycolaldehyde + 6-hydroxymethyl dihydropterin | cytosol | 4.1.2.25 | osp:Odosp_2948 | -
2-amino-4-hydroxy-6-hydroxymethyldihydropteridine diphosphokinase | ATP + 6-hydroxymethyl dihydropterin <=> 2-Amino-4-hydroxy-6-hydroxymethyl-7-8-dihydropteridinediphosphate + AMP + 2 H+ | cytosol | 2.7.6.3 | osp:Odosp_3105 | -
(2-amino-4-hydroxy-7,8-dihydropteridin-6-yl)methyl-diphosphate:4-aminobenzoate 2-amino-4-hydroxydihydropteridine-6-methenyltransferase | ABEE + 2-Amino-4-hydroxy-6-hydroxymethyl-7-8-dihydropteridinediphosphate => Dihydropteroate + PPi | cytosol | 2.5.1.15 | osp:Odosp_1118 | -
2-Amino-4-hydroxy-6-hydroxymethyl-7,8-dihydropteridine:4- | ABEE + 6-hydroxymethyl dihydropterin <=> H2O + Dihydropteroate | cytosol | 2.5.1.15 | osp:Odosp_1118 | -
7,8-dihydrofolate synthetase | ATP + L-Glutamate + Dihydropteroate => ADP + Phosphate + H+ + Dihydrofolate | cytosol | 6.3.2.12, 6.3.2.17 | osp:Odosp_0401 | -
Molybdenum Cofactor Biosynthesis Protein 1 | H2O + GTP => 8-amino-2,12,12-trihydroxy-4,4a,5a,6,9,10,11,11a,12,12a-decahydro-[1,3,2]dioxaphosphinino[4',5':5,6]pyrano[3,2-g]pteridine 2-oxide + PPi + H+ | cytosol | 4.1.99.18 | mtuh:I917_06110 or mel:Metbo_2517 or sye:Syncc9902_2269 or str:Sterm_1683 | -
7-carboxy-7-carbaguanine:ammonia ligase (ADP-forming) | 2-amino-4-oxo-4,7-dihydro-3H-pyrrolo[2,3-d]pyrimidine-5-carboxylate + ATP + NH3 => 7-Cyano-7-deazaguanine + H2O + ADP + Phosphate + H+ | cytosol | 6.3.4.20 | osp:Odosp_0744 | -
7-Aminomethyl-7-Carbaguanine:Nadp+ Oxidoreductase | 2 NADP + Base Q <=> 7-Cyano-7-deazaguanine + 2 NADPH + 3 H+ | cytosol | 1.7.1.13 | osp:Odosp_0918 | -
Aminodeoxychorismate Synthase | L-Glutamine + Chorismate <=> L-Glutamate + ADC | cytosol | 2.6.1.85 | osp:Odosp_0584 | -
Folylpolyglutamate synthase | ATP + L-Glutamate + Tetrahydrofolate <=> THF-L-glutamate + ADP + Phosphate + H+ | cytosol | 6.3.2.17 | osp:Odosp_0401 | -
Tetrahydrofolyl-[Glu](n):L-glutamate gamma-ligase (ADP-forming) | ATP + L-Glutamate <=> ADP + Phosphate + THF-L-glutamate | cytosol | 6.3.2.17 | osp:Odosp_0401 | -
Aminodeoxychorismate Lyase | ADC => ABEE + Pyruvate + H+ | cytosol | 4.1.3.38 | osp:Odosp_0583 | -